AGORA2 Bacillus cereus Rock3 44: Tyrosine metabolism
Organism: Bacillus cereus Rock3 44
11 reactions and 17 genes.

1. 3-Hydroxyphenylacetate,NADH:oxygen oxidoreductase (3-hydroxylating), EC 1.14.13.3
   3-Hydroxyphenylacetate + H+ + NADH + O2 -> (3,4-dihydroxyphenyl)acetate + H2O + NAD+  (cytosol)
   Genes: BCERE0022_RS08660 or BCERE0022_RS23995
   MetaNetX MNXR15304

2. 3,4-dihydroxyphenylacetate 2,3-dioxygenase, EC 1.13.11.15
   (3,4-dihydroxyphenyl)acetate + O2 -> 5-Carboxymethyl-2-hydroxymuconate semialdehyde + H+  (cytosol)
   Genes: BCERE0022_RS23990
   MetaNetX MNXR56777

3. 4 carboxy 2 hydroxymuconate 6 semialdehyde dehydrogenase, EC 1.1.1.312
   5-Carboxymethyl-2-hydroxymuconate semialdehyde + H2O + NAD+ -> 5-Carboxymethyl-2-hydroxymuconate + 2 H+ + NADH  (cytosol)
   Genes: BCERE0022_RS08630 or BCERE0022_RS24000
   MetaNetX MNXR56603

4. 5 carboxymethyl 2 hydroxymuconate delta isomerase, EC 5.3.3.10
   5-Carboxymethyl-2-hydroxymuconate <-> 5-Carboxy-2-oxohept-3-enedioate  (cytosol)
   Genes: BCERE0022_RS23960
   MetaNetX MNXR81415

5. 5 carboxy 2 oxohept 3 enedioate decarboxylation, EC 4.1.1.68
   5-Carboxy-2-oxohept-3-enedioate + H+ -> 2-Hydroxyhepta-2-4-dienedioate + CO2  (cytosol)
   Genes: BCERE0022_RS23970 or BCERE0022_RS23965
   MetaNetX MNXR85217

6. 2-hydroxyhepta-2,4-diene-1,7-dioate isomerase, EC 4.1.1.68
   2-Hydroxyhepta-2-4-dienedioate <-> 2-Oxohept-3-ene-1,7-dioate  (cytosol)
   Genes: BCERE0022_RS23970 or BCERE0022_RS23965
   MetaNetX MNXR85184

7. 4-hydroxyphenylacetate,nadh[c]:oxygen oxidoreductase (3-hydroxylating), EC 1.14.13.3
   4-hydroxyphenylacetate + H+ + NADH + O2 -> (3,4-dihydroxyphenyl)acetate + H2O + NAD+  (cytosol)
   Genes: BCERE0022_RS08660 or BCERE0022_RS23995
   MetaNetX MNXR72011

8. prephenate dehydrogenase, EC 1.3.1.12
   NAD+ + Prephenate -> 3-(4-hydroxyphenyl)pyruvate + CO2 + NADH  (cytosol)
   Genes: BCERE0022_RS11475
   MetaNetX MNXR4402

9. 4-Hydroxyphenylpyruvate:Oxygen Oxidoreductase, EC 1.13.11.27
   3-(4-hydroxyphenyl)pyruvate + O2 -> CO2 + homogentisate  (cytosol)
   Genes: BCERE0022_RS01000
   Rhea 16192; KEGG R02521; MetaNetX MNXR94843

10. Tyrosine Transaminase, EC 2.6.1.1, 2.6.1.5, 2.6.1.57, 2.6.1.9
   2-Oxoglutarate + L-tyrosine <-> 3-(4-hydroxyphenyl)pyruvate + L-glutamate  (cytosol)
   Genes: (BCERE0022_RS11855 or BCERE0022_RS03835 or BCERE0022_RS14175 or BCERE0022_RS08105 or BCERE0022_RS06425) or BCERE0022_RS06425 or ((BCERE0022_RS11480 or BCERE0022_RS06315) and (BCERE0022_RS11480 or BCERE0022_RS06315))
   KEGG R00734; MetaNetX MNXR105000

11. PrephenateNADP+ oxidoreductase(decarboxylating), EC 1.3.1.13
   NADP+ + Prephenate -> 3-(4-hydroxyphenyl)pyruvate + CO2 + NADPH  (cytosol)
   Genes: BCERE0022_RS11475
   MetaNetX MNXR4403

Genes: BCERE0022_RS01000, BCERE0022_RS08660, BCERE0022_RS23995, BCERE0022_RS08630, BCERE0022_RS24000, BCERE0022_RS23970, BCERE0022_RS23965, BCERE0022_RS23960, BCERE0022_RS23990, BCERE0022_RS11475, BCERE0022_RS11855, BCERE0022_RS03835, BCERE0022_RS14175, BCERE0022_RS08105, BCERE0022_RS06425, BCERE0022_RS11480, BCERE0022_RS06315